Pathway: Metabolic pathways - Mycobacteroides abscessus subsp. massiliense GO 06 (part 8 of 8)
KEGG pathway mmv01100
Organism: Mycobacteroides abscessus subsp. massiliense GO 06 (Prokaryotes > Bacteria > Actinomycetota > Mycobacteroides)
Derived from the reference map by orthology, which does not show that the pathway is active here.

Further reactions
Raffinose <=> Sucrose. Raffinose + H2O <=> D-Galactose + Sucrose (R01103, EC 3.2.1.22). Catalysed by alpha-galactosidase: MYCMA_2389.
Melibiose <=> D-Glucose. Melibiose + H2O <=> D-Galactose + D-Glucose (R01101, EC 3.2.1.22). Catalysed by alpha-galactosidase: MYCMA_2389.
D-Gal alpha 1->6D-Gal alpha 1->6D-Glucose <=> D-Galactose. D-Gal alpha 1->6D-Gal alpha 1->6D-Glucose + H2O <=> D-Galactose + Melibiose (R05549, EC 3.2.1.22). Catalysed by alpha-galactosidase: MYCMA_2389.
Raffinose <=> Stachyose. Stachyose + H2O <=> Raffinose + D-Galactose (R03634, EC 3.2.1.22). Catalysed by alpha-galactosidase: MYCMA_2389.
sn-Glycerol 3-phosphate <=> Glycerol. sn-Glycerol 3-phosphate + H2O <=> Glycerol + Orthophosphate (R00841, EC 3.1.3.21). Catalysed by glycerol-1-phosphatase: MYCMA_1270.
sn-Glycerol 3-phosphate <=> Glycerone phosphate. sn-Glycerol 3-phosphate + NAD+ <=> Glycerone phosphate + NADH + H+ (R00842, EC 1.1.1.94). Catalysed by glycerol-3-phosphate dehydrogenase (NAD(P)+): MYCMA_1807, MYCMA_2175.
sn-Glycerol 3-phosphate <=> Glycerone phosphate. sn-Glycerol 3-phosphate + NADP+ <=> Glycerone phosphate + NADPH + H+ (R00844, EC 1.1.1.94). Catalysed by glycerol-3-phosphate dehydrogenase (NAD(P)+): MYCMA_1807, MYCMA_2175.
sn-Glycerol 3-phosphate <=> Glycerol. ATP + Glycerol <=> ADP + sn-Glycerol 3-phosphate (R00847, EC 2.7.1.30). Catalysed by glycerol kinase: glpK (MYCMA_0200).
sn-Glycerol 3-phosphate <=> Glycerone phosphate. sn-Glycerol 3-phosphate + FAD <=> Glycerone phosphate + FADH2 (R00848, EC 1.1.5.3). Catalysed by glycerol-3-phosphate dehydrogenase: MYCMA_2008, MYCMA_2147.
Acylglycerone phosphate <=> O-Alkylglycerone phosphate. Acylglycerone phosphate + Long-chain alcohol <=> O-Alkylglycerone phosphate + Long-chain acid anion (R04311, EC 2.5.1.26). Catalysed by alkyldihydroxyacetonephosphate synthase: MYCMA_2149.
1,2-Diacyl-sn-glycerol <=> Phosphatidate. ATP + 1,2-Diacyl-sn-glycerol <=> ADP + Phosphatidate (R02240, EC 2.7.1.107). Catalysed by diacylglycerol kinase (ATP): MYCMA_2150.
N-Acetyl-D-glucosamine 6-phosphate <=> D-Glucosamine 6-phosphate. N-Acetyl-D-glucosamine 6-phosphate + H2O <=> D-Glucosamine 6-phosphate + Acetate (R02059, EC 3.5.1.25). Catalysed by N-acetylglucosamine-6-phosphate deacetylase: MYCMA_0188.
1-Aminocyclopropane-1-carboxylate <=> 2-Oxobutanoate. 1-Aminocyclopropane-1-carboxylate + H2O <=> 2-Oxobutanoate + Ammonia (R00997, EC 3.5.99.7). Catalysed by 1-aminocyclopropane-1-carboxylate deaminase: MYCMA_0929.
Lactosylceramide <=> Globotriaosylceramide. H2O + Globotriaosylceramide <=> D-Galactose + Lactosylceramide (R05961, EC 3.2.1.22). Catalysed by alpha-galactosidase: MYCMA_2389.
Ethanolamine <=> Acetaldehyde. Ethanolamine <=> Acetaldehyde + Ammonia (R00749, EC 4.3.1.7). Catalysed by ethanolamine ammonia-lyase large subunit: MYCMA_05370, MYCMA_1528; ethanolamine ammonia-lyase small subunit: MYCMA_1527, MYCMA_2114.
CDP-diacylglycerol <=> Phosphatidylglycerophosphate. CDP-diacylglycerol + sn-Glycerol 3-phosphate <=> CMP + Phosphatidylglycerophosphate (R01801, EC 2.7.8.5). Catalysed by CDP-diacylglycerol---glycerol-3-phosphate 3-phosphatidyltransferase: MYCMA_1686.
CDP-diacylglycerol + Phosphatidylglycerol <=> Cardiolipin. Phosphatidylglycerol + CDP-diacylglycerol <=> Cardiolipin + CMP (R02030, EC 2.7.8.41). Catalysed by cardiolipin synthase (CMP-forming): MYCMA_1297.
D-Glucose 6-phosphate <=> D-Fructose 6-phosphate (R00771, EC 5.3.1.9). Catalysed by glucose-6-phosphate isomerase: pgi.
D-Glucose 6-phosphate <=> 1D-myo-Inositol 3-phosphate (R07324, EC 5.5.1.4). Catalysed by myo-inositol-1-phosphate synthase: MYCMA_2654.
Glutathione <=> Cys-Gly. Glutathione + H2O <=> Cys-Gly + L-Glutamate (R00494, EC 3.4.19.13). Catalysed by gamma-glutamyltranspeptidase / glutathione hydrolase: MYCMA_1526.
Cys-Gly <=> Glycine + L-Cysteine. Cys-Gly + H2O <=> L-Cysteine + Glycine (R00899, EC 3.4.11.2). Catalysed by aminopeptidase N: MYCMA_0861.
Glutathione <=> (5-L-Glutamyl)-L-amino acid. Glutathione + L-Amino acid <=> Cys-Gly + (5-L-Glutamyl)-L-amino acid (R01262, EC 2.3.2.2). Catalysed by gamma-glutamyltranspeptidase / glutathione hydrolase: MYCMA_1526.
R-S-Glutathione <=> R-S-Cysteinylglycine. R-S-Glutathione + H2O <=> R-S-Cysteinylglycine + L-Glutamate (R03916, EC 2.3.2.2). Catalysed by gamma-glutamyltranspeptidase / glutathione hydrolase: MYCMA_1526.
R-S-Cysteinylglycine <=> S-Substituted L-cysteine. R-S-Cysteinylglycine + H2O <=> S-Substituted L-cysteine + Glycine (R04951, EC 3.4.11.2). Catalysed by aminopeptidase N: MYCMA_0861.
Glutathione disulfide <=> Glutathione. Hydrogen peroxide + 2 Glutathione <=> Glutathione disulfide + 2 H2O (R00274, EC 1.11.1.9). Catalysed by glutathione peroxidase: MYCMA_0370.
L-Fuculose 1-phosphate <=> Glycerone phosphate. L-Fuculose 1-phosphate <=> Glycerone phosphate + (S)-Lactaldehyde (R02262, EC 4.1.2.17). Catalysed by L-fuculose-phosphate aldolase: MYCMA_0556.
Nitroalkane <=> Nitrite. Ethylnitronate + Oxygen + Reduced FMN <=> Acetaldehyde + Nitrite + FMN + H2O (R00025, EC 1.13.12.16). Catalysed by nitronate monooxygenase: MYCMA_0093, MYCMA_0897.
(R)-Malate <=> Pyruvate. (R)-Malate + NAD+ <=> Pyruvate + CO2 + NADH + H+ (R00215, EC 1.1.1.83). Catalysed by tartrate dehydrogenase/decarboxylase / D-malate dehydrogenase: MYCMA_2456.
L-Asparagine <=> L-Aspartate. L-Asparagine + H2O <=> L-Aspartate + Ammonia (R00485, EC 3.5.1.1). Catalysed by L-asparaginase: MYCMA_08335.
Formamide <=> Ammonia. Formamide + H2O <=> Formate + Ammonia (R00524, EC 3.5.1.49). Catalysed by formamidase: MYCMA_0300.
L-Asparagine <=> L-Aspartate. ATP + L-Aspartate + L-Glutamine + H2O <=> AMP + Diphosphate + L-Asparagine + L-Glutamate (R00578, EC 6.3.5.4). Catalysed by asparagine synthase (glutamine-hydrolysing): MYCMA_1025.
ITP <=> IMP. ITP + H2O <=> IMP + Diphosphate (R00720, EC 3.6.1.66). Catalysed by XTP/dITP diphosphohydrolase: MYCMA_0808; nucleoside triphosphate diphosphatase: MYCMA_0615.
ITP <=> IDP. ATP + IDP <=> ADP + ITP (R00722, EC 2.7.4.6). Catalysed by nucleoside-diphosphate kinase: MYCMA_10540.
Ethanol <=> Acetaldehyde. Ethanol + NADP+ <=> Acetaldehyde + NADPH + H+ (R00746, EC 1.1.1.2). Catalysed by alcohol dehydrogenase (NADP+): MYCMA_1873.
Ethanol <=> Acetaldehyde. Ethanol + NAD+ <=> Acetaldehyde + NADH + H+ (R00754, EC 1.1.1.1). Catalysed by S-(hydroxymethyl)glutathione dehydrogenase / alcohol dehydrogenase: MYCMA_2521; alcohol dehydrogenase, propanol-preferring: MYCMA_08665.
Dolichyl phosphate D-mannose <=> GDP-mannose + Dolichyl phosphate. GDP-mannose + Dolichyl phosphate <=> GDP + Dolichyl phosphate D-mannose (R01009, EC 2.4.1.83). Catalysed by dolichol-phosphate mannosyltransferase: MYCMA_1175.
D-Ribose <=> D-Ribose 5-phosphate. ATP + D-Ribose <=> ADP + D-Ribose 5-phosphate (R01051, EC 2.7.1.15). Catalysed by ribokinase: MYCMA_0886.
Butanal <=> Butanoyl-CoA. Butanal + CoA + NAD+ <=> Butanoyl-CoA + NADH + H+ (R01172, EC 1.2.1.10). Catalysed by acetaldehyde dehydrogenase: MYCMA_0325.
O-Acetyl-L-homoserine <=> L-Homocysteine. O-Acetyl-L-homoserine + Hydrogen sulfide <=> L-Homocysteine + Acetate (R01287, EC 2.5.1.49). Catalysed by O-acetylhomoserine (thiol)-lyase: MYCMA_2027.
Cob(I)alamin <=> Cobamide coenzyme. ATP + Cob(I)alamin <=> Triphosphate + Cobamide coenzyme (R01492, EC 2.5.1.17). Catalysed by cob(I)alamin adenosyltransferase: MYCMA_0781; cob(I)alamin adenosyltransferase: MYCMA_1732.
Pyridoxal <=> Pyridoxamine. Pyridoxamine + H2O + Oxygen <=> Pyridoxal + Ammonia + Hydrogen peroxide (R01710, EC 1.4.3.5). Catalysed by pyridoxamine 5'-phosphate oxidase: MYCMA_0486, MYCMA_05385.
Pyridoxal <=> Pyridoxine. Pyridoxine + Oxygen <=> Pyridoxal + Hydrogen peroxide (R01711, EC 1.4.3.5). Catalysed by pyridoxamine 5'-phosphate oxidase: MYCMA_0486, MYCMA_05385.
(R)-S-Lactoylglutathione <=> (R)-Lactate. (R)-S-Lactoylglutathione + H2O <=> Glutathione + (R)-Lactate (R01736, EC 3.1.2.6). Catalysed by hydroxyacylglutathione hydrolase: MYCMA_1586.
O-Acetyl-L-homoserine <=> L-Homoserine. Acetyl-CoA + L-Homoserine <=> CoA + O-Acetyl-L-homoserine (R01776, EC 2.3.1.31). Catalysed by homoserine O-acetyltransferase/O-succinyltransferase: MYCMA_2028.
O-Acetyl-L-homoserine <=> L-Homocysteine. O-Acetyl-L-homoserine + Thiosulfate + Thioredoxin + H+ <=> L-Homocysteine + Sulfite + Thioredoxin disulfide + Acetate (R02026). Catalysed by cystathionine gamma-synthase: MYCMA_0638; O-acetylhomoserine (thiol)-lyase: MYCMA_2027.
Imidazole-4-acetaldehyde <=> Imidazole-4-acetate. Imidazole-4-acetaldehyde + NAD+ + H2O <=> Imidazole-4-acetate + NADH + H+ (R04065, EC 1.2.1.3). Catalysed by aldehyde dehydrogenase (NAD+): MYCMA_0653, MYCMA_2484, MYCMA_2541.
Nicotinamide-beta-riboside <=> Nicotinamide. Nicotinamide-beta-riboside + Orthophosphate <=> Nicotinamide + alpha-D-Ribose 1-phosphate (R02294, EC 2.4.2.1). Catalysed by purine-nucleoside phosphorylase: MYCMA_2012.
Nicotinamide D-ribonucleotide <=> NAD+. NAD+ + H2O <=> AMP + Nicotinamide D-ribonucleotide (R00103, EC 3.6.1.22, 3.6.1.9). Catalysed by NAD+ diphosphatase: MYCMA_1933; nucleoside triphosphate diphosphatase: MYCMA_0615.
Nicotinamide D-ribonucleotide <=> NAD+. ATP + Nicotinamide D-ribonucleotide <=> Diphosphate + NAD+ (R00137, EC 2.7.7.18). Catalysed by nicotinate-nucleotide adenylyltransferase: MYCMA_0888.
Deoxycytidine <=> Deoxyuridine. Deoxycytidine + H2O <=> Deoxyuridine + Ammonia (R02485, EC 3.5.4.5). Catalysed by cytidine deaminase: MYCMA_2018.
Deoxyuridine <=> Uracil. Deoxyuridine + Orthophosphate <=> Uracil + 2-Deoxy-D-ribose 1-phosphate (R02484, EC 2.4.2.4, 2.4.2.1). Catalysed by thymidine phosphorylase: MYCMA_2017; purine-nucleoside phosphorylase: MYCMA_2012.
beta-D-Fructose 6-phosphate <=> alpha-D-Glucose 6-phosphate. alpha-D-Glucose 6-phosphate <=> beta-D-Fructose 6-phosphate (R02740, EC 5.3.1.9). Catalysed by glucose-6-phosphate isomerase: pgi.
2-Deoxy-D-ribose 5-phosphate <=> D-Glyceraldehyde 3-phosphate. 2-Deoxy-D-ribose 5-phosphate <=> D-Glyceraldehyde 3-phosphate + Acetaldehyde (R01066, EC 4.1.2.4). Catalysed by deoxyribose-phosphate aldolase: MYCMA_2269.
2-Deoxy-D-ribose 5-phosphate <=> Deoxyribose. 2-Deoxy-D-ribose 5-phosphate + ADP <=> Deoxyribose + ATP (R02750, EC 2.7.1.15). Catalysed by ribokinase: MYCMA_0886.
3-Oxoacyl-[acyl-carrier protein] <=> (3R)-3-Hydroxyacyl-[acyl-carrier protein]. (3R)-3-Hydroxyacyl-[acyl-carrier protein] + NADP+ <=> 3-Oxoacyl-[acyl-carrier protein] + NADPH + H+ (R02767, EC 1.1.1.100). Catalysed by 3-oxoacyl-[acyl-carrier protein] reductase: MYCMA_0307, MYCMA_0502, MYCMA_1064, MYCMA_12205, fabG.
UDP-N-acetylmuramoyl-L-alanine <=> UDP-N-acetylmuramoyl-L-alanyl-D-glutamate. ATP + UDP-N-acetylmuramoyl-L-alanine + D-Glutamate <=> ADP + Orthophosphate + UDP-N-acetylmuramoyl-L-alanyl-D-glutamate (R02783, EC 6.3.2.9). Catalysed by UDP-N-acetylmuramoylalanine--D-glutamate ligase: murD (MYCMA_1051).
UDP-N-acetylmuramoyl-L-alanyl-gamma-D-glutamyl-L-lysine <=> UDPMurNAc(oyl-L-Ala-D-gamma-Glu-L-Lys-D-Ala-D-Ala). ATP + UDP-N-acetylmuramoyl-L-alanyl-gamma-D-glutamyl-L-lysine + D-Alanyl-D-alanine <=> ADP + Orthophosphate + UDPMurNAc(oyl-L-Ala-D-gamma-Glu-L-Lys-D-Ala-D-Ala) (R04573, EC 6.3.2.10). Catalysed by UDP-N-acetylmuramoyl-tripeptide--D-alanyl-D-alanine ligase: MYCMA_1049.
UDPMurNAc(oyl-L-Ala-D-gamma-Glu-L-Lys-D-Ala-D-Ala) <=> MurAc(oyl-L-Ala-D-gamma-Glu-L-Lys-D-Ala-D-Ala)-diphospho-undecaprenol. UDPMurNAc(oyl-L-Ala-D-gamma-Glu-L-Lys-D-Ala-D-Ala) + di-trans,poly-cis-Undecaprenyl phosphate <=> UMP + MurAc(oyl-L-Ala-D-gamma-Glu-L-Lys-D-Ala-D-Ala)-diphospho-undecaprenol (R05629, EC 2.7.8.13). Catalysed by phospho-N-acetylmuramoyl-pentapeptide-transferase: MYCMA_1050.
MurAc(oyl-L-Ala-D-gamma-Glu-L-Lys-D-Ala-D-Ala)-diphospho-undecaprenol <=> Undecaprenyl-diphospho-N-acetylmuramoyl-(N-acetylglucosamine)-L-alanyl-gamma-D-glutamyl-L-lysyl-D-alanyl-D-alanine. MurAc(oyl-L-Ala-D-gamma-Glu-L-Lys-D-Ala-D-Ala)-diphospho-undecaprenol + UDP-N-acetyl-alpha-D-glucosamine <=> Undecaprenyl-diphospho-N-acetylmuramoyl-(N-acetylglucosamine)-L-alanyl-gamma-D-glutamyl-L-lysyl-D-alanyl-D-alanine + UDP (R05662, EC 2.4.1.227). Catalysed by UDP-N-acetylglucosamine--N-acetylmuramyl-(pentapeptide) pyrophosphoryl-undecaprenol N-acetylglucosamine transferase: MYCMA_1053.
Undecaprenyl-diphospho-N-acetylmuramoyl-(N-acetylglucosamine)-L-alanyl-gamma-D-glutamyl-L-lysyl-D-alanyl-D-alanine <=> Undecaprenyl-diphospho-N-acetylmuramoyl-(N-acetylglucosamine)-L-alanyl-D-isoglutaminyl-L-lysyl-D-alanyl-D-alanine. ATP + Undecaprenyl-diphospho-N-acetylmuramoyl-(N-acetylglucosamine)-L-alanyl-gamma-D-glutamyl-L-lysyl-D-alanyl-D-alanine + Ammonia <=> ADP + Orthophosphate + Undecaprenyl-diphospho-N-acetylmuramoyl-(N-acetylglucosamine)-L-alanyl-D-isoglutaminyl-L-lysyl-D-alanyl-D-alanine (R05030, EC 6.3.5.13). Catalysed by lipid II isoglutaminyl synthase (glutamine-hydrolysing): MYCMA_13375; lipid II isoglutaminyl synthase (glutamine-hydrolysing): MYCMA_13370.
XTP <=> Xanthosine 5'-phosphate. XTP + H2O <=> Xanthosine 5'-phosphate + Diphosphate (R02720, EC 3.6.1.66). Catalysed by XTP/dITP diphosphohydrolase: MYCMA_0808.
Pantetheine <=> Pantetheine 4'-phosphate. ATP + Pantetheine <=> ADP + Pantetheine 4'-phosphate (R02971, EC 2.7.1.33). Catalysed by type I pantothenate kinase: MYCMA_0662; type III pantothenate kinase: MYCMA_0272.
UDP-N-acetylmuramoyl-L-alanine <=> UDP-N-acetylmuramate. ATP + UDP-N-acetylmuramate + L-Alanine <=> ADP + Orthophosphate + UDP-N-acetylmuramoyl-L-alanine (R03193, EC 6.3.2.8). Catalysed by UDP-N-acetylmuramate--alanine ligase: MYCMA_1054.
O-Acetyl-L-homoserine <=> L-Cystathionine. O-Acetyl-L-homoserine + L-Cysteine <=> L-Cystathionine + Acetate (R03217, EC 2.5.1.48). Catalysed by cystathionine gamma-synthase: MYCMA_0638.
4-Trimethylammoniobutanal <=> 4-Trimethylammoniobutanoate. 4-Trimethylammoniobutanal + NAD+ + H2O <=> 4-Trimethylammoniobutanoate + NADH + H+ (R03283, EC 1.2.1.3). Catalysed by aldehyde dehydrogenase (NAD+): MYCMA_0653, MYCMA_2484, MYCMA_2541.
2-Carboxy-2,5-dihydro-5-oxofuran-2-acetate <=> 2-Oxo-2,3-dihydrofuran-5-acetate. 2-Carboxy-2,5-dihydro-5-oxofuran-2-acetate <=> 2-Oxo-2,3-dihydrofuran-5-acetate + CO2 (R03470, EC 4.1.1.44). Catalysed by 4-carboxymuconolactone decarboxylase: MYCMA_11395.
Cyanate <=> Carbamate. Cyanate + H+ + HCO3- <=> CO2 + Carbamate (R03546, EC 4.2.1.104). Catalysed by cyanate lyase: MYCMA_0033, MYCMA_0541.
Carbamate <=> Carbamoyl phosphate. ATP + Carbamate <=> ADP + Carbamoyl phosphate (R01395, EC 6.3.5.5). Catalysed by carbamoyl-phosphate synthase large subunit: MYCMA_1556; carbamoyl-phosphate synthase small subunit: MYCMA_1557.
D-Allose 6-phosphate <=> D-Allulose 6-phosphate (R09030, EC 5.3.1.6). Catalysed by ribose 5-phosphate isomerase B: MYCMA_0863.
L-Selenocysteine <=> L-Alanine + Hydrogen selenide. L-Selenocysteine + Reduced acceptor <=> Hydrogen selenide + L-Alanine + Acceptor (R03599, EC 4.4.1.16). Catalysed by cysteine desulfurase / selenocysteine lyase: MYCMA_0130, MYCMA_1503.
Aminoacetone <=> Methylglyoxal. Aminoacetone + H2O + Oxygen <=> Methylglyoxal + Ammonia + Hydrogen peroxide (R02529, EC 1.4.3.21). Catalysed by primary-amine oxidase: MYCMA_04515.
Glutaminyl-tRNA <=> L-Glutamyl-tRNA(Gln). Glutaminyl-tRNA + L-Glutamate + Orthophosphate + ADP <=> L-Glutamyl-tRNA(Gln) + L-Glutamine + ATP + H2O (R03905, EC 6.3.5.7). Catalysed by aspartyl-tRNA(Asn)/glutamyl-tRNA(Gln) amidotransferase subunit A: MYCMA_2453, MYCMA_2564.
3-Hydroxyisovaleryl-CoA <=> 3-Methylcrotonyl-CoA. 3-Hydroxyisovaleryl-CoA <=> 3-Methylcrotonyl-CoA + H2O (R04137, EC 4.2.1.17). Catalysed by enoyl-CoA hydratase: MYCMA_0628, MYCMA_1496, MYCMA_1864; 3-hydroxyacyl-CoA dehydrogenase / enoyl-CoA hydratase / 3-hydroxybutyryl-CoA epimerase: MYCMA_0437.
alpha-D-Galactosyl-(1->4)-beta-D-galactosyl-(1->4)-beta-D-glucosyl-(1<->1)-ceramide <=> Lactosylceramide. alpha-D-Galactosyl-(1->4)-beta-D-galactosyl-(1->4)-beta-D-glucosyl-(1<->1)-ceramide + H2O <=> D-Galactose + Lactosylceramide (R03618, EC 3.2.1.22). Catalysed by alpha-galactosidase: MYCMA_2389.
(2S,3S)-3-Hydroxy-2-methylbutanoyl-CoA <=> 2-Methylacetoacetyl-CoA. (2S,3S)-3-Hydroxy-2-methylbutanoyl-CoA + NAD+ <=> 2-Methylacetoacetyl-CoA + NADH + H+ (R04203, EC 1.1.1.35). Catalysed by 3-hydroxyacyl-CoA dehydrogenase / enoyl-CoA hydratase / 3-hydroxybutyryl-CoA epimerase: MYCMA_0437.
(2S,3S)-3-Hydroxy-2-methylbutanoyl-CoA <=> 2-Methylbut-2-enoyl-CoA. (2S,3S)-3-Hydroxy-2-methylbutanoyl-CoA <=> 2-Methylbut-2-enoyl-CoA + H2O (R04204, EC 4.2.1.17). Catalysed by enoyl-CoA hydratase: MYCMA_0628, MYCMA_1496, MYCMA_1864; 3-hydroxyacyl-CoA dehydrogenase / enoyl-CoA hydratase / 3-hydroxybutyryl-CoA epimerase: MYCMA_0437.
2-Methylbut-2-enoyl-CoA <=> (S)-2-Methylbutanoyl-CoA. (S)-2-Methylbutanoyl-CoA + Acceptor <=> 2-Methylbut-2-enoyl-CoA + Reduced acceptor (R03172, EC 1.3.8.5, 1.3.8.7). Catalysed by acyl-CoA dehydrogenase: MYCMA_0138, MYCMA_0170, MYCMA_0573, MYCMA_05755, MYCMA_06100, MYCMA_0961, MYCMA_1921, MYCMA_2657; short-chain 2-methylacyl-CoA dehydrogenase: MYCMA_2510.
4-Hydroxyphenylethanol <=> 4-Hydroxyphenylacetaldehyde. 4-Hydroxyphenylethanol + NAD+ <=> 4-Hydroxyphenylacetaldehyde + NADH + H+ (R04304, EC 1.1.1.90). Catalysed by aryl-alcohol dehydrogenase: MYCMA_2438.
O-1-Alk-1-enyl-2-acyl-sn-glycero-3-phosphoethanolamine <=> 1-Alkenyl-2-acylglycerol. O-1-Alk-1-enyl-2-acyl-sn-glycero-3-phosphoethanolamine + H2O <=> 1-Alkenyl-2-acylglycerol + Ethanolamine phosphate (R07381, EC 3.1.4.3). Catalysed by phospholipase C: MYCMA_0278.
3-(3-Hydroxyphenyl)propanoic acid <=> 3-(2,3-Dihydroxyphenyl)propanoate. 3-(3-Hydroxyphenyl)propanoic acid + Oxygen + NADH + H+ <=> 3-(2,3-Dihydroxyphenyl)propanoate + H2O + NAD+ (R06786, EC 1.14.13.127). Catalysed by 3-(3-hydroxy-phenyl)propionate hydroxylase: MYCMA_08595.
5-Hydroxyindoleacetaldehyde <=> 5-Hydroxyindoleacetate. 5-Hydroxyindoleacetaldehyde + NAD+ + H2O <=> 5-Hydroxyindoleacetate + H+ + NADH (R04903, EC 1.2.1.3). Catalysed by aldehyde dehydrogenase (NAD+): MYCMA_0653, MYCMA_2484, MYCMA_2541.
Se-Methyl-L-selenocysteine <=> Methaneselenol. Se-Methyl-L-selenocysteine + H2O <=> Pyruvate + Ammonia + Methaneselenol (R09366, EC 4.4.1.1). Catalysed by cystathionine gamma-lyase: MYCMA_1806.
L-Selenocysteine <=> L-Selenocystathionine. O-Phosphorylhomoserine + L-Selenocysteine <=> L-Selenocystathionine + Orthophosphate (R04944, EC 2.5.1.48). Catalysed by cystathionine gamma-synthase: MYCMA_0638.
Selenohomocysteine <=> L-Selenomethionine. Selenohomocysteine + 5-Methyltetrahydropteroyltri-L-glutamate <=> L-Selenomethionine + Tetrahydropteroyltri-L-glutamate (R09365, EC 2.1.1.13, 2.1.1.14). Catalysed by 5-methyltetrahydrofolate--homocysteine methyltransferase: metH; 5-methyltetrahydropteroyltriglutamate--homocysteine methyltransferase: MYCMA_2553.
L-Selenomethionine <=> Methaneselenol. L-Selenomethionine + H2O <=> Methaneselenol + Ammonia + 2-Oxobutanoate (R04770, EC 4.4.1.1). Catalysed by cystathionine gamma-lyase: MYCMA_1806.
L-Selenomethionine <=> Selenomethionyl-tRNA(Met). ATP + L-Selenomethionine + tRNA(Met) <=> AMP + Diphosphate + Selenomethionyl-tRNA(Met) (R04773, EC 6.1.1.10). Catalysed by methionyl-tRNA synthetase: MYCMA_0594.
L-Selenocysteine <=> L-Selenocystathionine. O-Succinyl-L-homoserine + L-Selenocysteine <=> L-Selenocystathionine + Succinate (R04946, EC 2.5.1.48). Catalysed by cystathionine gamma-synthase: MYCMA_0638.
trans-3-Chloroacrylic acid <=> trans-3-Chloroallyl aldehyde. trans-3-Chloroallyl aldehyde + H2O <=> trans-3-Chloroacrylic acid + 2 H+ (R05237, EC 1.2.1.3). Catalysed by aldehyde dehydrogenase (NAD+): MYCMA_0653, MYCMA_2484, MYCMA_2541.
trans-3-Chloroallyl aldehyde <=> trans-3-Chloro-2-propene-1-ol. trans-3-Chloro-2-propene-1-ol + NAD+ <=> trans-3-Chloroallyl aldehyde + NADH + H+ (R05233, EC 1.1.1.1). Catalysed by S-(hydroxymethyl)glutathione dehydrogenase / alcohol dehydrogenase: MYCMA_2521; alcohol dehydrogenase, propanol-preferring: MYCMA_08665.
cis-3-Chloroacrylic acid <=> cis-3-Chloroallyl aldehyde. cis-3-Chloroallyl aldehyde + H2O <=> cis-3-Chloroacrylic acid + 2 H+ (R05238, EC 1.2.1.3). Catalysed by aldehyde dehydrogenase (NAD+): MYCMA_0653, MYCMA_2484, MYCMA_2541.
cis-3-Chloroallyl aldehyde <=> cis-3-Chloro-2-propene-1-ol. cis-3-Chloro-2-propene-1-ol + NAD+ <=> cis-3-Chloroallyl aldehyde + NADH + H+ (R05234, EC 1.1.1.1). Catalysed by S-(hydroxymethyl)glutathione dehydrogenase / alcohol dehydrogenase: MYCMA_2521; alcohol dehydrogenase, propanol-preferring: MYCMA_08665.
Chloroacetic acid <=> Chloroacetaldehyde. Chloroacetaldehyde + NAD+ + H2O <=> Chloroacetic acid + NADH + H+ (R05286, EC 1.2.1.3). Catalysed by aldehyde dehydrogenase (NAD+): MYCMA_0653, MYCMA_2484, MYCMA_2541.
Chloroacetic acid <=> Glycolate. Chloroacetic acid + H2O <=> Glycolate + Hydrochloric acid (R05287, EC 3.8.1.2). Catalysed by 2-haloacid dehalogenase: MYCMA_1579.
cis-2-Chloro-4-carboxymethylenebut-2-en-1,4-olide <=> 2-Chloromaleylacetate. cis-2-Chloro-4-carboxymethylenebut-2-en-1,4-olide + H2O <=> 2-Chloromaleylacetate (R05511, EC 3.1.1.45). Catalysed by carboxymethylenebutenolidase: MYCMA_05765, MYCMA_06730, MYCMA_1746.
Biuret <=> Urea-1-carboxylate. Biuret + H2O <=> Urea-1-carboxylate + Ammonia (R05563, EC 3.5.1.84). Catalysed by biuret amidohydrolase: MYCMA_1890.
Cobalt-precorrin 3 <=> Cobalt-precorrin 4. Cobalt-precorrin 3 + S-Adenosyl-L-methionine <=> Cobalt-precorrin 4 + S-Adenosyl-L-homocysteine (R05809, EC 2.1.1.131). Catalysed by precorrin-2 C20-methyltransferase / precorrin-3B C17-methyltransferase: MYCMA_09545.
(R,R)-Tartaric acid <=> 2-Hydroxy-3-oxosuccinate. (R,R)-Tartaric acid + NAD+ <=> 2-Hydroxy-3-oxosuccinate + NADH + H+ (R06180, EC 1.1.1.93). Catalysed by tartrate dehydrogenase/decarboxylase / D-malate dehydrogenase: MYCMA_2456.
4-Fluoromuconolactone <=> 2-Maleylacetate. 4-Fluoromuconolactone + H2O <=> 2-Maleylacetate + Hydrofluoric acid (R08121, EC 3.1.1.45). Catalysed by carboxymethylenebutenolidase: MYCMA_05765, MYCMA_06730, MYCMA_1746.
Linamarin <=> Acetone cyanohydrin. Linamarin + H2O <=> Acetone cyanohydrin + beta-D-Glucose (R10040, EC 3.2.1.21). Catalysed by beta-glucosidase: MYCMA_1752.
Biotin sulfoxide <=> Biotin. Biotin sulfoxide + NADPH + H+ <=> Biotin + NADP+ + H2O (R10127, EC 1.-.-.-). Catalysed by biotin/methionine sulfoxide reductase: MYCMA_1674.
(S)-2-Aminobutanoate <=> 2-Oxobutanoate. (S)-2-Aminobutanoate + 2-Oxoglutarate <=> 2-Oxobutanoate + L-Glutamate (R10991, EC 2.6.1.42). Catalysed by branched-chain amino acid aminotransferase: MYCMA_1015.
(S)-2-Aminobutanoate <=> gamma-L-Glutamyl-L-2-aminobutyrate. ATP + L-Glutamate + (S)-2-Aminobutanoate <=> ADP + Orthophosphate + gamma-L-Glutamyl-L-2-aminobutyrate (R10993, EC 6.3.2.2). Catalysed by glutamate---cysteine ligase: MYCMA_0193.
Triacylated phosphatidyl-myo-inositol tetramannoside <=> Triacylated phosphatidyl-myo-inositol pentamannoside. beta-D-Mannosylphosphodecaprenol + Triacylated phosphatidyl-myo-inositol tetramannoside <=> Decaprenol phosphate + Triacylated phosphatidyl-myo-inositol pentamannoside (R11997, EC 2.4.1.-). Catalysed by alpha-1,2-mannosyltransferase: pimE (MYCMA_0687).
Bilirubin <=> Biliverdin. Bilirubin + Oxidised coenzyme F420-(gamma-Glu)n <=> Biliverdin + Reduced coenzyme F420-(gamma-Glu)n (R12481, EC 1.3.98.-). Catalysed by F420H(2)-dependent biliverdin reductase: MYCMA_1164.
Daidzin <=> Daidzein. Daidzin + H2O <=> Daidzein + beta-D-Glucose (R13051, EC 3.2.1.21). Catalysed by beta-glucosidase: MYCMA_1752.
2-Aminoethylphosphonate <=> Phosphonoacetaldehyde. 2-Aminoethylphosphonate + Oxygen + H2O <=> Phosphonoacetaldehyde + Ammonia + Hydrogen peroxide (R13389, EC 1.5.3.27). Catalysed by 2-(methylaminoethyl)phosphonate oxidase: MYCMA_10805.
Acyl-[acyl-carrier protein] + Malonyl-[acyl-carrier protein] <=> 3-Oxoacyl-[acyl-carrier protein] + CO2 + Acyl-carrier protein (R02768, EC 2.3.1.179). Catalysed by 3-oxoacyl-[acyl-carrier-protein] synthase II: MYCMA_09720, MYCMA_1062.

Other genes on the map
MYCMA_04595: ketosteroid isomerase [K01822; EC 5.3.3.1]
MYCMA_0644: steroid delta-isomerase [K01822; EC 5.3.3.1]
MYCMA_0775: F0F1 ATP synthase subunit delta [K02109]
MYCMA_0776: F0F1 ATP synthase subunit alpha [K02111; EC 7.1.2.2, 7.2.2.1]
MYCMA_0778: ATP synthase subunit beta [K02112; EC 7.1.2.2, 7.2.2.1]
MYCMA_0779: F0F1 ATP synthase subunit epsilon [K02114]
MYCMA_0777: F0F1 ATP synthase subunit gamma [K02115]
MYCMA_1638: hemin transporter [K02639]
MYCMA_1047: cell division protein FtsI [K03587; EC 3.4.16.4]
MYCMA_0593: FAD-dependent pyridine nucleotide-disulfide oxidoreductase [K03885; EC 1.6.5.9]
MYCMA_1321: NADH dehydrogenase [K03885; EC 1.6.5.9]
MYCMA_2335: FAD-dependent pyridine nucleotide-disulfide oxidoreductase [K03885; EC 1.6.5.9]
MYCMA_03120: quinol oxidase [K05908; EC 1.8.5.2]
MYCMA_1772: D-alanyl-D-alanine carboxypeptidase [K07258; EC 3.4.16.4]
MYCMA_2022: D-alanyl-D-alanine carboxypeptidase [K07258; EC 3.4.16.4]
MYCMA_0256: D-alanyl-D-alanine carboxypeptidase [K07259; EC 3.4.16.4, 3.4.21.-]
MYCMA_09750: peptidase [K07260; EC 3.4.17.14]
MYCMA_09920: lysine/ornithine N-monooxygenase [K10531; EC 1.14.13.195, 1.14.13.196]
MYCMA_0114: arabinofuranosyltransferase [K13686; EC 2.4.2.46]
MYCMA_13675: membrane protein [K13687; EC 2.4.2.-]
MYCMA_10100: hypothetical protein [K16937; EC 1.8.5.2]
MYCMA_1134: cytochrome P450 [K21164]
MYCMA_0872: fatty acid desaturase [K22769; EC 1.14.19.-]
MYCMA_1133: stearoyl-CoA 9-desaturase [K22769; EC 1.14.19.-]
MYCMA_1949: stearoyl-CoA 9-desaturase [K22769; EC 1.14.19.-]
MYCMA_0873: ferredoxin reductase [K22770]
MYCMA_1950: stearoyl-CoA 9-desaturase [K22770]
MYCMA_1983: LytR family transcriptional regulator [K27775]

Modules complete in this genome
Valine/isoleucine biosynthesis, pyruvate => valine / 2-oxobutanoate => isoleucine (M00019)
Serine biosynthesis, glycerate-3P => serine (M00020)
GABA (gamma-Aminobutyrate) shunt (M00027)
Tetrahydrofolate biosynthesis, GTP => THF (M00126)
C10-C20 isoprenoid biosynthesis, bacteria (M00364)
C10-C20 isoprenoid biosynthesis, archaea (M00365)
Histidine biosynthesis, PRPP => histidine (M00026)
Ornithine biosynthesis, glutamate => ornithine (M00028)
De novo purine biosynthesis, PRPP + glutamine => IMP (M00048)
Adenine ribonucleotide biosynthesis, IMP => ADP,ATP (M00049)
Guanine ribonucleotide biosynthesis, IMP => GDP,GTP (M00050)
Pyrimidine ribonucleotide biosynthesis, UMP => UDP/UTP,CDP/CTP (M00052)
Ectoine biosynthesis, aspartate => ectoine (M00033)
Deoxyribonucleotide biosynthesis, ADP/GDP/CDP/UDP => dATP/dGTP/dCTP/dUTP (M00053)
beta-Oxidation, acyl-CoA synthesis (M00086)
Cysteine biosynthesis, homocysteine + serine => cysteine (M00338)
NADH:quinone oxidoreductase, prokaryotes (M00144)
Succinate dehydrogenase, prokaryotes (M00149)
Citrate cycle, first carbon oxidation, oxaloacetate => 2-oxoglutarate (M00010)
Citrate cycle, second carbon oxidation, 2-oxoglutarate => oxaloacetate (M00011)
Glycolysis, core module involving three-carbon compounds (M00002)
Gluconeogenesis, oxaloacetate => fructose-6P (M00003)
Pentose phosphate pathway (Pentose phosphate cycle) (M00004)
PRPP biosynthesis, ribose-5P => PRPP (M00005)
Pentose phosphate pathway, oxidative phase, glucose-6P => ribulose-5P (M00006)
Glycolysis (Embden-Meyerhof pathway), glucose => pyruvate (M00001)
NAD biosynthesis, aspartate => quinolinate => NAD (M00115)
Pantothenate biosynthesis, valine/L-aspartate => pantothenate (M00119)
Pentose phosphate pathway, non-oxidative phase, fructose-6P => ribose-5P (M00007)
Citrate cycle (TCA cycle, Krebs cycle) (M00009)
Proline biosynthesis, glutamate => proline (M00015)
Lysine biosynthesis, succinyl-DAP pathway, aspartate => lysine (M00016)
Threonine biosynthesis, aspartate => homoserine => threonine (M00018)
Coenzyme A biosynthesis, pantothenate => CoA (M00120)
Cobalamin biosynthesis, cobyrinate a,c-diamide => cobalamin (M00122)
Biotin biosynthesis, pimeloyl-ACP/CoA => biotin (M00123)
C5 isoprenoid biosynthesis, non-mevalonate pathway (M00096)
Propanoyl-CoA metabolism, propanoyl-CoA => succinyl-CoA (M00741)
Assimilatory sulfate reduction, sulfate => H2S (M00176)
UDP-Glc biosynthesis, Glc => UDP-Glc (M00549)
Glycine cleavage system (M00621)
UDP-Gal biosynthesis, Gal => UDP-Gal (M00554)
Isoleucine biosynthesis, threonine => 2-oxobutanoate => isoleucine (M00570)
F-type ATPase, prokaryotes and chloroplasts (M00157)
Phosphate acetyltransferase-acetate kinase pathway, acetyl-CoA => acetate (M00579)
Leucine biosynthesis, 2-oxoisovalerate => 2-oxoisocaproate (M00432)
Fatty acid biosynthesis, initiation (M00082)
Fatty acid biosynthesis, elongation (M00083)
Pyruvate oxidation, pyruvate => acetyl-CoA (M00307)
beta-Oxidation (M00087)
Phosphatidylethanolamine (PE) biosynthesis, PA => PS => PE (M00093)
Arginine biosynthesis, ornithine => arginine (M00844)
Siroheme biosynthesis, glutamyl-tRNA => siroheme (M00846)
dTDP-L-Rha biosynthesis, Glc-1P => dTDP-L-Rha (M00793)
Kanosamine biosynthesis, glucose-6P => kanosamine (M00877)
Glycogen biosynthesis, glucose-1P => glycogen/starch (M00854)
Lipoic acid biosynthesis, plants and bacteria, octanoyl-ACP => dihydrolipoyl-E2/H (M00881)
Pyrimidine deoxyribonucleotide biosynthesis, UDP => dTTP (M00938)
Proline degradation, proline => glutamate (M00970)
Proline metabolism (M00972)
Heme biosynthesis, bacteria, glutamyl-tRNA => coproporphyrin III => heme (M00926)
UDP-GlcNAc biosynthesis, prokaryotes, Fru-6P => UDP-GlcNAc (M00909)
Pyridoxal phosphate biosynthesis, R5P + glyceraldehyde-3P + glutamine => pyridoxal-P (M00916)
UDP-MurNAc biosynthesis, Fru-6P => UDP-MurNAc (M00995)
Ergothioneine biosynthesis, bacteria, histidine => ergothioneine (M01062)
Ornithine-ammonia cycle (M00978)
Galactofuranan biosynthesis, decaprenyl phosphate + UDP-GlcNAc (+ dTDP-Rha/UDP-Galf) => GL-5 (M00888)
Mycolic acid biosynthesis, meromycolic acid + alpha-carboxyacyl-CoA + trehalose => TMM => TDM/mAGP/GMM (M00887)
UDP-Galf biosynthesis, UDP-Glc => UDP-Galf (M01004)
Meromycolic acid biosynthesis, initiation and elongation FAS II (KasA) (M00885)
Methylcitrate cycle (M00982)
GDP-Man biosynthesis, Fru-6P => GDP-Man (M01000)

Related pathways
Glycolysis / Gluconeogenesis; Citrate cycle (TCA cycle); Pentose phosphate pathway; Pentose and glucuronate interconversions; Fructose and mannose metabolism; Galactose metabolism; Ascorbate and aldarate metabolism; Fatty acid biosynthesis; Fatty acid degradation; Steroid biosynthesis; Secondary bile acid biosynthesis; Ubiquinone and other terpenoid-quinone biosynthesis; Oxidative phosphorylation; Arginine biosynthesis; Purine metabolism; Pyrimidine metabolism; Alanine, aspartate and glutamate metabolism; Glycine, serine and threonine metabolism; Monobactam biosynthesis; Cysteine and methionine metabolism; Valine, leucine and isoleucine degradation; Valine, leucine and isoleucine biosynthesis; Lysine biosynthesis; Lysine degradation; Arginine and proline metabolism; Carbapenem biosynthesis; Histidine metabolism; Tyrosine metabolism; Phenylalanine metabolism; Chlorocyclohexane and chlorobenzene degradation; Benzoate degradation; Fluorobenzoate degradation; Tryptophan metabolism; Phenylalanine, tyrosine and tryptophan biosynthesis; Phenazine biosynthesis; beta-Alanine metabolism; Taurine and hypotaurine metabolism; Selenocompound metabolism; Cyanoamino acid metabolism; D-Amino acid metabolism; Glutathione metabolism; Starch and sucrose metabolism; Other glycan degradation; Other types of O-glycan biosynthesis; Mannose type O-glycan biosynthesis; Amino sugar and nucleotide sugar metabolism; Streptomycin biosynthesis; Polyketide sugar unit biosynthesis; Acarbose and validamycin biosynthesis; O-Antigen nucleotide sugar biosynthesis; O-Antigen repeat unit biosynthesis; Exopolysaccharide biosynthesis; Peptidoglycan biosynthesis; Teichoic acid biosynthesis; Glycerolipid metabolism; Inositol phosphate metabolism; Glycerophospholipid metabolism; Ether lipid metabolism; alpha-Linolenic acid metabolism; Sphingolipid metabolism; Pyruvate metabolism; Dioxin degradation; Xylene degradation; Toluene degradation; Chloroalkane and chloroalkene degradation; Naphthalene degradation; Aminobenzoate degradation; Glyoxylate and dicarboxylate metabolism; Propanoate metabolism; Styrene degradation; Butanoate metabolism; C5-Branched dibasic acid metabolism; One carbon pool by folate; Methane metabolism; Carbon fixation by Calvin cycle; Other carbon fixation pathways; Thiamine metabolism; Riboflavin metabolism; Vitamin B6 metabolism; Nicotinate and nicotinamide metabolism; Pantothenate and CoA biosynthesis; Biotin metabolism; Lipoic acid metabolism; Folate biosynthesis; Atrazine degradation; Porphyrin metabolism; Terpenoid backbone biosynthesis; Limonene degradation; Pinene, camphor and geraniol degradation; Nitrogen metabolism; Sulfur metabolism; Caprolactam degradation; Degradation of flavonoids; Steroid degradation; Biosynthesis of various antibiotics; Biosynthesis of various plant secondary metabolites; Biosynthesis of unsaturated fatty acids; Biosynthesis of siderophore group nonribosomal peptides; Biosynthesis of type II polyketide products
